Skeletal Muscle ['T1(81358)'] (ACabbia/tissueModels-distance): UREA CYCLE
Organism: an organism or community that the file does not name
4 reactions and 2 genes.
The model file names no subsystems; reactions are grouped by the subsystem or pathway that their identifiers have in BiGG, VMH, KEGG or MetaCyc, so a group may be only a fragment of its pathway.

reaction | equation | compartment | EC | gene rule | PMID
L-Glutamate 5-semialdehyde:NAD+ oxidoreductase Arginine and proline metabolism EC:1.5.1.12 | L-glutamic 5-semialdehyde + H2O + NAD(1-) <-> L-glutamate(1-) + 2 H+ + NADH(2-) | mitochondrion | 1.2.1.88, 1.5.1.12 | HGNC:406 | -
L-Glutamine:pyruvate aminotransferase Glutamate metabolism EC:2.6.1.15 | L-glutamine + pyruvate -> 2-oxoglutaramate + L-alanine | cytoplasm | 2.6.1.15 | - | -
L-Glutamine:pyruvate aminotransferase Glutamate metabolism EC:2.6.1.15 | L-glutamine + pyruvate -> 2-oxoglutaramate + L-alanine | mitochondrion | 2.6.1.15 | - | -
2-Oxoglutaramate amidohydrolase Glutamate metabolism EC:3.5.1.3 | 2-oxoglutaramate + H2O -> 2-oxoglutarate(2-) + ammonium | mitochondrion | 3.5.1.111, 3.5.1.3 | HGNC:29878 | -

Genes: HGNC:406, HGNC:29878